One subsystem of 119857.297 (emmamglass/PATHGENN), a genome-scale metabolic model of Francisella tularensis subsp. holarctica: 19 reactions and 32 genes.
The model file names no subsystems; reactions are grouped by the subsystem or pathway that their identifiers have in BiGG, VMH, KEGG or MetaCyc, so a group may be only a fragment of its pathway.
Gene identifiers with a prefix, such as fth:FTH_0799, appear to be sequence matches in KEGG and can belong to other species.

1. (S)-1-Pyrroline-5-Carboxylate:Nadp+ Oxidoreductase, EC 1.5.1.12
   1-Pyrroline-5-carboxylate + 2 H2O + NADP ⇌ NADPH + L-Glutamate + H+  (cytosol)
   Genes: fth:FTH_0799

2. Glutamate-Ammonia Ligase, EC 6.3.1.2
   ATP + NH3 + L-Glutamate → ADP + Phosphate + L-Glutamine + H+  (cytosol)
   Genes: ftl:FTL_1899

3. GOGAT, EC 1.4.1.13
   NADP + 2 L-Glutamate ⇌ NADPH + 2-Oxoglutarate + L-Glutamine + H+  (cytosol)
   Genes: cex:CSE_04160

4. Glutamate Dehydrogenase 2, EC 1.4.1.3, 1.4.1.4
   H2O + NADP + L-Glutamate ⇌ NADPH + NH3 + 2-Oxoglutarate + H+  (cytosol)
   Genes: ftl:FTL_0269 or cex:CSE_04160

5. 2-oxoglutarate-glutamate aminotransferase, EC 2.6.1.1
   2-Oxoglutarate + L-Aspartate ⇌ L-Glutamate + Oxaloacetate  (cytosol)
   Genes: ftl:FTL_0789 or ftl:FTL_0387

6. 1-Pyrroline-5-Carboxylate Dehydrogenase, EC 1.5.1.12
   2 H2O + NAD + 1-Pyrroline-5-carboxylate ⇌ NADH + L-Glutamate + H+  (cytosol)
   Genes: fth:FTH_0799

7. GLUDC, EC 4.1.1.15
   L-Glutamate + H+ → CO2 + GABA  (cytosol)
   Genes: ftu:FTT_1722c or ftl:FTL_1863

8. Glucosamine--Fructose-6-Phosphate Aminotransferase (Isomerizing), EC 2.6.1.16
   L-Glutamine + D-fructose-6-phosphate ⇌ L-Glutamate + D-Glucosamine phosphate  (cytosol)
   Genes: bhy:BHWA1_01145 or fth:FTH_0852 or ftl:FTL_0454

9. 2-Oxosuccinamate amidohydrolase, EC 3.5.1.-, 3.5.1.3
   2-Oxosuccinamate + H2O ⇌ NH3 + Oxaloacetate  (cytosol)
   Genes: hgn:E6W36_08880 or ftl:FTL_0644 or fcn:FN3523_1457

10. 2-Oxoglutaramate amidohydrolase, EC 3.5.1.-, 3.5.1.111, 3.5.1.3
   2-Oxoglutaramate + H2O ⇌ NH3 + 2-Oxoglutarate  (cytosol)
   Genes: hgn:E6W36_08880 or ftl:FTL_0644 or fcn:FN3523_1457

11. GLUN, EC 3.5.1.2, 3.5.1.38, 6.3.5.4
   H2O + L-Glutamine → NH3 + L-Glutamate  (cytosol)
   Genes: ftl:FTL_0029 or haxi:HAALTHF_04080n or ftl:FTL_1900 or ftu:FTT_1663 or bpb:bpr_I2540

12. AS, EC 6.3.5.4
   H2O + ATP + L-Aspartate + L-Glutamine → PPi + AMP + L-Glutamate + 2 H+ + L-Asparagine  (cytosol)
   Genes: ftl:FTL_0600

13. ASNN, EC 3.5.1.1, 3.5.1.38
   L-Asparagine + H2O → L-Aspartate + NH3  (cytosol)
   Genes: fth:FTH_1511 or ftl:FTL_1418 or fpj:LA02_1862 or ftn:FTN_0555 or ftl:FTL_0855

14. L-Aspartate 4-Carboxy-Lyase (L-Alanine-Forming), EC 4.1.1.12
   L-Aspartate + H+ → CO2 + L-Alanine  (cytosol)
   Genes: fth:FTH_0320

15. L-ASPARTATE-OXIDASE-RXN, EC 1.4.3.16, 1.4.3.2
   H2O + O2 + L-Aspartate → NH3 + H2O2 + Oxaloacetate  (cytosol)
   Genes: ftl:FTL_1388

16. L-Citrulline:L-aspartate ligase (AMP-forming), EC 6.3.4.5
   Citrulline + ATP + L-Aspartate → PPi + AMP + 2 H+ + L-Argininosuccinate  (cytosol)

17. 2-(Nomega-L-arginino)succinate arginine-lyase (fumarate-forming), EC 4.3.2.1
   L-Argininosuccinate ⇌ L-Arginine + Fumarate  (cytosol)
   Genes: dav:DESACE_00540 or kan:IMCC3317_07850

18. Succinate-Semialdehyde Dehydrogenase (Nad(P)+), EC 1.2.1.16, 1.2.1.79
   4-Oxobutanoate + H2O + NADP ⇌ NADPH + Succinate + 2 H+  (cytosol)
   Genes: ftq:RO31_2086 or ftn:FTN_0127 or ftd:AS84_587

19. Succinate-semialdehyde dehydrogenase, EC 1.2.1.16, 1.2.1.24
   H2O + NAD + 4-Oxobutanoate ⇌ NADH + Succinate + 2 H+  (cytosol)
   Genes: ftq:RO31_2086 or ftn:FTN_0127 or ftd:AS84_587

Subsystem: Alanine, aspartate and glutamate metabolism